Pathway: Microbial metabolism in diverse environments - Paraburkholderia sabiae (part 3 of 3)
KEGG pathway psaa01120
Organism: Paraburkholderia sabiae (Prokaryotes > Bacteria > Betaproteobacteria > Paraburkholderia)
Derived from the reference map by orthology, which does not show that the pathway is active here.

[Further reactions]
* 2,4,6/3,5-Pentahydroxycyclohexanone <=> 3D-3,5/4-Trihydroxycyclohexane-1,2-dione. 2,4,6/3,5-Pentahydroxycyclohexanone <=> 3D-3,5/4-Trihydroxycyclohexane-1,2-dione + H2O (R02782, EC 4.2.1.44). Catalysed by inosose dehydratase: iolE (QEN71_05050).
* 3D-3,5/4-Trihydroxycyclohexane-1,2-dione <=> 5-Deoxy-D-glucuronate. 3D-3,5/4-Trihydroxycyclohexane-1,2-dione + H2O <=> 5-Deoxy-D-glucuronate (R08603, EC 3.7.1.22). Catalysed by 3D-(3,5/4)-trihydroxycyclohexane-1,2-dione acylhydrolase (decyclizing): iolD (QEN71_05055).
* 5-Deoxy-D-glucuronate <=> 2-Deoxy-5-keto-D-gluconic acid (R08503, EC 5.3.1.30). Catalysed by 5-deoxy-glucuronate isomerase: iolB (QEN71_05045).
* 2-Deoxy-5-keto-D-gluconic acid <=> 2-Deoxy-5-keto-D-gluconic acid 6-phosphate. 2-Deoxy-5-keto-D-gluconic acid + ATP <=> 2-Deoxy-5-keto-D-gluconic acid 6-phosphate + ADP (R05661, EC 2.7.1.92). Catalysed by 5-dehydro-2-deoxygluconokinase: iolC (QEN71_05060).
* Benzoyl phosphate <=> Benzoate. Benzoyl phosphate + H2O <=> Benzoate + Orthophosphate (R01421, EC 3.6.1.7). Catalysed by acylphosphatase: QEN71_16370.
* Cholesterol <=> Cholest-4-en-3-one. Cholesterol + Oxygen <=> Cholest-4-en-3-one + Hydrogen peroxide (R01459, EC 1.1.3.6). Catalysed by cholesterol oxidase: QEN71_07790.
* Pyridoxine <=> Pyridoxal. Pyridoxine + NADP+ <=> Pyridoxal + NADPH + H+ (R01708, EC 1.1.1.65). Catalysed by pyridoxine 4-dehydrogenase: QEN71_32410.
* Pyridoxamine <=> Pyridoxal. Pyridoxamine + H2O + Oxygen <=> Pyridoxal + Ammonia + Hydrogen peroxide (R01710, EC 1.4.3.5). Catalysed by pyridoxamine 5'-phosphate oxidase: pdxH (QEN71_02710), QEN71_19045.
* Pyridoxine <=> Pyridoxal. Pyridoxine + Oxygen <=> Pyridoxal + Hydrogen peroxide (R01711, EC 1.4.3.5). Catalysed by pyridoxamine 5'-phosphate oxidase: pdxH, QEN71_19045.
* L-Homoserine <=> O-Phospho-L-homoserine. ATP + L-Homoserine <=> ADP + O-Phospho-L-homoserine (R01771, EC 2.7.1.39). Catalysed by homoserine kinase type II: QEN71_17850.
* O-Phospho-L-homoserine <=> L-Threonine. O-Phospho-L-homoserine + H2O <=> L-Threonine + Orthophosphate (R01466, EC 4.2.3.1). Catalysed by threonine synthase: QEN71_18570, thrC (QEN71_22395), QEN71_40235, QEN71_40285, QEN71_41225.
* L-Threonine <=> Glycine. L-Threonine <=> Glycine + Acetaldehyde (R00751, EC 4.1.2.48). Catalysed by threonine aldolase: QEN71_05000, ltaE (QEN71_14320).
* L-Homoserine <=> L-Aspartate 4-semialdehyde. L-Homoserine + NAD+ <=> L-Aspartate 4-semialdehyde + NADH + H+ (R01773, EC 1.1.1.3). Catalysed by homoserine dehydrogenase: QEN71_22400.
* L-Homoserine <=> L-Aspartate 4-semialdehyde. L-Homoserine + NADP+ <=> L-Aspartate 4-semialdehyde + NADPH + H+ (R01775, EC 1.1.1.3). Catalysed by homoserine dehydrogenase: QEN71_22400.
* L-Homoserine <=> O-Succinyl-L-homoserine. Succinyl-CoA + L-Homoserine <=> CoA + O-Succinyl-L-homoserine (R01777, EC 2.3.1.46). Catalysed by homoserine O-acetyltransferase/O-succinyltransferase: QEN71_00290, QEN71_16300; homoserine O-succinyltransferase/O-acetyltransferase: QEN71_42520.
* (S)-Lactaldehyde <=> (S)-Lactate. (S)-Lactaldehyde + NAD+ + H2O <=> (S)-Lactate + NADH + H+ (R01446, EC 1.2.1.22). Catalysed by lactaldehyde dehydrogenase / glycolaldehyde dehydrogenase: aldA.
* L-Rhamnofuranose <=> L-Rhamnono-1,4-lactone. L-Rhamnofuranose + NAD+ <=> L-Rhamnono-1,4-lactone + NADH + H+ (R03942, EC 1.1.1.173). Catalysed by L-rhamnose 1-dehydrogenase: QEN71_12635.
* L-Rhamnonate <=> 2-Dehydro-3-deoxy-L-rhamnonate. L-Rhamnonate <=> 2-Dehydro-3-deoxy-L-rhamnonate + H2O (R03774, EC 4.2.1.90). Catalysed by L-rhamnonate dehydratase: rhmD (QEN71_12640).
* 2-Dehydro-3-deoxy-L-rhamnonate <=> 2,4-Diketo-3-deoxy-L-fuconate. 2-Dehydro-3-deoxy-L-rhamnonate + NAD+ <=> 2,4-Diketo-3-deoxy-L-fuconate + NADH + H+ (R11339, EC 1.1.1.401). Catalysed by 2-dehydro-3-deoxy-L-rhamnonate dehydrogenase (NAD+): QEN71_12650, QEN71_30000, QEN71_31015.
* 2,4-Diketo-3-deoxy-L-fuconate <=> (S)-Lactate. 2,4-Diketo-3-deoxy-L-fuconate + H2O <=> (S)-Lactate + Pyruvate (R10691, EC 3.7.1.26). Catalysed by 2,4-didehydro-3-deoxy-L-rhamnonate hydrolase: QEN71_17220, QEN71_31010.
* epsilon-Caprolactone <=> 6-Hydroxyhexanoic acid. epsilon-Caprolactone + H2O <=> 6-Hydroxyhexanoic acid (R03751, EC 3.1.1.17). Catalysed by gluconolactonase: QEN71_18015.
* 6-Hydroxyhexanoic acid <=> Adipate semialdehyde. 6-Hydroxyhexanoic acid + NADP+ <=> Adipate semialdehyde + NADPH + H+ (R05231, EC 1.1.1.2). Catalysed by alcohol dehydrogenase (NADP+): QEN71_19855.
* 4-Hydroxyphenylacetate <=> 3,4-Dihydroxyphenylacetate. 4-Hydroxyphenylacetate + Oxygen + NADH + H+ <=> 3,4-Dihydroxyphenylacetate + NAD+ + H2O (R02698, EC 1.14.14.9). Catalysed by flavin reductase (NADH): hpaC (QEN71_07485), hpaC (QEN71_31125).
* N-Succinyl-LL-2,6-diaminoheptanedioate <=> LL-2,6-Diaminoheptanedioate. N-Succinyl-LL-2,6-diaminoheptanedioate + H2O <=> Succinate + LL-2,6-Diaminoheptanedioate (R02734, EC 3.5.1.18). Catalysed by succinyl-diaminopimelate desuccinylase: dapE (QEN71_06355).
* LL-2,6-Diaminoheptanedioate <=> meso-2,6-Diaminoheptanedioate (R02735, EC 5.1.1.7). Catalysed by diaminopimelate epimerase: dapF (QEN71_00365).
* meso-2,6-Diaminoheptanedioate <=> L-Lysine. meso-2,6-Diaminoheptanedioate <=> L-Lysine + CO2 (R00451, EC 4.1.1.20). Catalysed by diaminopimelate decarboxylase: lysA (QEN71_28075).
* 4-Hydroxy-3-methoxy-benzaldehyde <=> Vanillate. 4-Hydroxy-3-methoxy-benzaldehyde + NAD+ + H2O <=> Vanillate + NADH + H+ (R05699, EC 1.2.1.67). Catalysed by vanillin dehydrogenase: QEN71_19410.
* L-Fuculose 1-phosphate <=> (S)-Lactaldehyde + Glycerone phosphate. L-Fuculose 1-phosphate <=> Glycerone phosphate + (S)-Lactaldehyde (R02262, EC 4.1.2.17). Catalysed by L-fuculose-phosphate aldolase: QEN71_29720, QEN71_36060.
* 2-Carboxy-2,5-dihydro-5-oxofuran-2-acetate <=> 3-Carboxy-cis,cis-muconate (R03307, EC 5.5.1.2). Catalysed by 3-carboxy-cis,cis-muconate cycloisomerase: pcaB (QEN71_15110), QEN71_18105.
* 2-Carboxy-2,5-dihydro-5-oxofuran-2-acetate <=> 2-Oxo-2,3-dihydrofuran-5-acetate. 2-Carboxy-2,5-dihydro-5-oxofuran-2-acetate <=> 2-Oxo-2,3-dihydrofuran-5-acetate + CO2 (R03470, EC 4.1.1.44). Catalysed by 4-carboxymuconolactone decarboxylase: QEN71_10970, pcaC (QEN71_18115), QEN71_22335, QEN71_31310, QEN71_37070.
* 3-Hydroxy-3-(4-methylpent-3-en-1-yl)glutaryl-CoA <=> 7-Methyl-3-oxo-6-octenoyl-CoA. 3-Hydroxy-3-(4-methylpent-3-en-1-yl)glutaryl-CoA <=> 7-Methyl-3-oxo-6-octenoyl-CoA + Acetate (R08090, EC 4.1.3.4). Catalysed by hydroxymethylglutaryl-CoA lyase: QEN71_01060, QEN71_12125, QEN71_12170, QEN71_16990, QEN71_30550, QEN71_31800, QEN71_39525.
* 7-Methyl-3-oxo-6-octenoyl-CoA <=> 5-Methylhex-4-enoyl-CoA + Acetyl-CoA. 7-Methyl-3-oxo-6-octenoyl-CoA + CoA <=> 5-Methylhex-4-enoyl-CoA + Acetyl-CoA (R08091, EC 2.3.1.16). Catalysed by acetyl-CoA acyltransferase: QEN71_21875, QEN71_02070.
* (2E)-5-Methylhexa-2,4-dienoyl-CoA <=> 3-Hydroxy-5-methylhex-4-enoyl-CoA. (2E)-5-Methylhexa-2,4-dienoyl-CoA + H2O <=> 3-Hydroxy-5-methylhex-4-enoyl-CoA (R08093, EC 4.2.1.17). Catalysed by enoyl-CoA hydratase: QEN71_27490.
* 5-Methyl-3-oxo-4-hexenoyl-CoA <=> 3-Methylcrotonyl-CoA. 5-Methyl-3-oxo-4-hexenoyl-CoA + CoA <=> 3-Methylcrotonyl-CoA + Acetyl-CoA (R08095, EC 2.3.1.16). Catalysed by acetyl-CoA acyltransferase: QEN71_21875, QEN71_02070.
* 2-Chloromaleylacetate <=> 2-Maleylacetate. 2-Chloromaleylacetate + NADH <=> 2-Maleylacetate + NAD+ + Cl- (R05355, EC 1.3.1.32). Catalysed by maleylacetate reductase: QEN71_38165.
* 2-Aminoethylphosphonate <=> Phosphonoacetaldehyde. 2-Aminoethylphosphonate + Pyruvate <=> Phosphonoacetaldehyde + L-Alanine (R04152, EC 2.6.1.37). Catalysed by 2-aminoethylphosphonate-pyruvate transaminase: QEN71_14445, QEN71_20810, QEN71_21255, QEN71_42300, QEN71_42495.
* O-Phospho-L-serine <=> 3-Phosphonooxypyruvate. O-Phospho-L-serine + 2-Oxoglutarate <=> 3-Phosphonooxypyruvate + L-Glutamate (R04173, EC 2.6.1.52). Catalysed by phosphoserine aminotransferase: serC (QEN71_04065).
* 2,3,4,5-Tetrahydrodipicolinate <=> (2S,4S)-4-Hydroxy-2,3,4,5-tetrahydrodipicolinate. 2,3,4,5-Tetrahydrodipicolinate + NAD+ + H2O <=> (2S,4S)-4-Hydroxy-2,3,4,5-tetrahydrodipicolinate + NADH + H+ (R04198, EC 1.17.1.8). Catalysed by 4-hydroxy-tetrahydrodipicolinate reductase: dapB (QEN71_26965).
* 2,3,4,5-Tetrahydrodipicolinate <=> (2S,4S)-4-Hydroxy-2,3,4,5-tetrahydrodipicolinate. 2,3,4,5-Tetrahydrodipicolinate + NADP+ + H2O <=> (2S,4S)-4-Hydroxy-2,3,4,5-tetrahydrodipicolinate + NADPH + H+ (R04199, EC 1.17.1.8). Catalysed by 4-hydroxy-tetrahydrodipicolinate reductase: dapB.
* 3-Chloro-cis,cis-muconate <=> Protoanemonin. 3-Chloro-cis,cis-muconate <=> Protoanemonin + Hydrochloric acid + CO2 (R05390, EC 5.5.1.1). Catalysed by muconate cycloisomerase: QEN71_15720.
* Protoanemonin <=> cis-Acetylacrylate. Protoanemonin + H2O <=> cis-Acetylacrylate (R05510, EC 3.1.1.45). Catalysed by carboxymethylenebutenolidase: QEN71_00595, QEN71_15920, QEN71_16085, QEN71_17895.
* 2-Pyrone-4,6-dicarboxylate <=> (1E)-4-Oxobut-1-ene-1,2,4-tricarboxylate. 2-Pyrone-4,6-dicarboxylate + H2O <=> (1E)-4-Oxobut-1-ene-1,2,4-tricarboxylate (R04277, EC 3.1.1.57). Catalysed by 2-pyrone-4,6-dicarboxylate lactonase: QEN71_19515.
* 2-Bromomaleylacetate <=> 2-Maleylacetate. 2-Bromomaleylacetate + NADH + H+ <=> 2-Maleylacetate + NAD+ + Bromide (R07781, EC 1.3.1.32). Catalysed by maleylacetate reductase: QEN71_38165.
* 2,3,4,5-Tetrahydrodipicolinate <=> N-Succinyl-2-L-amino-6-oxoheptanedioate. Succinyl-CoA + 2,3,4,5-Tetrahydrodipicolinate + H2O <=> CoA + N-Succinyl-2-L-amino-6-oxoheptanedioate (R04365, EC 2.3.1.117). Catalysed by 2,3,4,5-tetrahydropyridine-2,6-dicarboxylate N-succinyltransferase: dapD (QEN71_06365).
* N-Succinyl-LL-2,6-diaminoheptanedioate <=> N-Succinyl-2-L-amino-6-oxoheptanedioate. N-Succinyl-LL-2,6-diaminoheptanedioate + 2-Oxoglutarate <=> N-Succinyl-2-L-amino-6-oxoheptanedioate + L-Glutamate (R04475, EC 2.6.1.17). Catalysed by acetylornithine/N-succinyldiaminopimelate aminotransferase: QEN71_03130; N-succinyldiaminopimelate aminotransferase: dapC (QEN71_06370).
* 4-Carboxy-4-hydroxy-2-oxoadipate <=> (1E,3E)-4-Hydroxybuta-1,3-diene-1,2,4-tricarboxylate. 4-Carboxy-4-hydroxy-2-oxoadipate <=> (1E)-4-Oxobut-1-ene-1,2,4-tricarboxylate + H2O (R04478, EC 4.2.1.83). Catalysed by 4-oxalmesaconate hydratase: QEN71_19630, QEN71_31330, QEN71_33635.
* cis-4-Carboxymethylenebut-2-en-4-olide <=> 2-Maleylacetate. cis-4-Carboxymethylenebut-2-en-4-olide + H2O <=> 2-Maleylacetate (R03893, EC 3.1.1.45). Catalysed by carboxymethylenebutenolidase: QEN71_00595, QEN71_15920, QEN71_16085, QEN71_17895.
* Ethanol <=> Acetaldehyde. Ethanol + 2 Ferricytochrome c <=> 2 Ferrocytochrome c + Acetaldehyde + 2 H+ (R05198, EC 1.1.2.8). Catalysed by alcohol dehydrogenase (cytochrome c): QEN71_30170.
* 2-Chloroethanol <=> Chloroacetaldehyde. 2-Chloroethanol + 2 Ferricytochrome c <=> Chloroacetaldehyde + 2 Ferrocytochrome c + 2 H+ (R05285, EC 1.1.2.8). Catalysed by alcohol dehydrogenase (cytochrome c): QEN71_30170.
* Chloroacetaldehyde <=> Chloroacetic acid. Chloroacetaldehyde + NAD+ + H2O <=> Chloroacetic acid + NADH + H+ (R05286, EC 1.2.1.3). Catalysed by aldehyde dehydrogenase (NAD+): QEN71_07095, QEN71_13660, QEN71_20190, QEN71_20435, QEN71_21065, QEN71_23575, QEN71_24920, QEN71_31875, QEN71_31960, QEN71_37075, QEN71_38170, QEN71_42020.
* Chloroacetic acid <=> Glycolate. Chloroacetic acid + H2O <=> Glycolate + Hydrochloric acid (R05287, EC 3.8.1.2, 3.8.1.3). Catalysed by 2-haloacid dehalogenase: QEN71_06255, QEN71_27630, QEN71_31880, QEN71_34335, QEN71_36630, QEN71_38575; haloacetate dehalogenase: QEN71_01025, QEN71_37515.
* 4-Methylmuconolactone <=> 3-Methyl-cis,cis-hexadienedioate (R05300, EC 5.5.1.1). Catalysed by muconate cycloisomerase: QEN71_15720.
* trans-3-Chloro-2-propene-1-ol <=> trans-3-Chloroallyl aldehyde. trans-3-Chloro-2-propene-1-ol + NAD+ <=> trans-3-Chloroallyl aldehyde + NADH + H+ (R05233, EC 1.1.1.1). Catalysed by S-(hydroxymethyl)glutathione dehydrogenase / alcohol dehydrogenase: QEN71_02555; alcohol dehydrogenase, propanol-preferring: QEN71_37205.
* trans-3-Chloroallyl aldehyde <=> trans-3-Chloroacrylic acid. trans-3-Chloroallyl aldehyde + H2O <=> trans-3-Chloroacrylic acid + 2 H+ (R05237, EC 1.2.1.3). Catalysed by aldehyde dehydrogenase (NAD+): QEN71_07095, QEN71_13660, QEN71_20190, QEN71_20435, QEN71_21065, QEN71_23575, QEN71_24920, QEN71_31875, QEN71_31960, QEN71_37075, QEN71_38170, QEN71_42020.
* cis-3-Chloro-2-propene-1-ol <=> cis-3-Chloroallyl aldehyde. cis-3-Chloro-2-propene-1-ol + NAD+ <=> cis-3-Chloroallyl aldehyde + NADH + H+ (R05234, EC 1.1.1.1). Catalysed by S-(hydroxymethyl)glutathione dehydrogenase / alcohol dehydrogenase: QEN71_02555; alcohol dehydrogenase, propanol-preferring: QEN71_37205.
* cis-3-Chloroallyl aldehyde <=> cis-3-Chloroacrylic acid. cis-3-Chloroallyl aldehyde + H2O <=> cis-3-Chloroacrylic acid + 2 H+ (R05238, EC 1.2.1.3). Catalysed by aldehyde dehydrogenase (NAD+): QEN71_07095, QEN71_13660, QEN71_20190, QEN71_20435, QEN71_21065, QEN71_23575, QEN71_24920, QEN71_31875, QEN71_31960, QEN71_37075, QEN71_38170, QEN71_42020.
* Phenylacetaldehyde <=> Phenylacetic acid. Phenylacetaldehyde + NAD+ + H2O <=> Phenylacetic acid + NADH + H+ (R02536, EC 1.2.1.39). Catalysed by phenylacetaldehyde dehydrogenase: QEN71_14425, QEN71_34460.
* Benzoylacetyl-CoA <=> Benzoyl-CoA. Benzoylacetyl-CoA + CoA <=> Benzoyl-CoA + Acetyl-CoA (R05506, EC 2.3.1.16). Catalysed by acetyl-CoA acyltransferase: QEN71_21875, QEN71_02070.
* 3-(3-Hydroxyphenyl)propanoic acid <=> 3-(2,3-Dihydroxyphenyl)propanoate. 3-(3-Hydroxyphenyl)propanoic acid + Oxygen + NADH + H+ <=> 3-(2,3-Dihydroxyphenyl)propanoate + H2O + NAD+ (R06786, EC 1.14.13.127). Catalysed by 3-(3-hydroxy-phenyl)propionate hydroxylase: QEN71_15860, QEN71_16690.
* Phenylpropanoate <=> cis-3-(Carboxy-ethyl)-3,5-cyclo-hexadiene-1,2-diol. Phenylpropanoate + Oxygen + NADH + H+ <=> cis-3-(Carboxy-ethyl)-3,5-cyclo-hexadiene-1,2-diol + NAD+ (R06782, EC 1.14.12.19). Catalysed by 3-phenylpropionate/trans-cinnamate dioxygenase ferredoxin reductase component: QEN71_09505, QEN71_14925, QEN71_16955; 3-phenylpropionate/trans-cinnamate dioxygenase ferredoxin component: QEN71_14920, QEN71_16895, QEN71_18655.
* 4-Chlorocatechol <=> 3-Chloro-cis,cis-muconate. 4-Chlorocatechol + Oxygen <=> 3-Chloro-cis,cis-muconate (R04258, EC 1.13.11.1). Catalysed by catechol 1,2-dioxygenase: catA.
* Lactoyl-CoA <=> (S)-Lactate. Lactoyl-CoA + Acetate <=> (S)-Lactate + Acetyl-CoA (R05508, EC 2.8.3.1). Catalysed by propionate CoA-transferase: QEN71_06630, QEN71_14005, QEN71_17105.
* cis-2-Chloro-4-carboxymethylenebut-2-en-1,4-olide <=> 2-Chloromaleylacetate. cis-2-Chloro-4-carboxymethylenebut-2-en-1,4-olide + H2O <=> 2-Chloromaleylacetate (R05511, EC 3.1.1.45). Catalysed by carboxymethylenebutenolidase: QEN71_00595, QEN71_15920, QEN71_16085, QEN71_17895.
* trans-4-Carboxymethylenebut-2-en-4-olide <=> 2-Maleylacetate. trans-4-Carboxymethylenebut-2-en-4-olide + H2O <=> 2-Maleylacetate (R06838, EC 3.1.1.45). Catalysed by carboxymethylenebutenolidase: QEN71_00595, QEN71_15920, QEN71_16085, QEN71_17895.
* Urea-1-carboxylate <=> CO2. Urea-1-carboxylate + H2O <=> 2 CO2 + 2 Ammonia (R00005, EC 3.5.1.54). Catalysed by allophanate hydrolase: atzF (QEN71_15420).
* Ferulate <=> Feruloyl-CoA. Ferulate + CoA + ATP <=> Feruloyl-CoA + Products of ATP breakdown (R05744, EC 6.2.1.34). Catalysed by trans-feruloyl-CoA synthase: QEN71_19405.
* 2,5-Dichloro-carboxymethylenebut-2-en-4-olide <=> 2,5-Dichloro-4-oxohex-2-enedioate. 2,5-Dichloro-carboxymethylenebut-2-en-4-olide + H2O <=> 2,5-Dichloro-4-oxohex-2-enedioate (R06835, EC 3.1.1.45). Catalysed by carboxymethylenebutenolidase: QEN71_00595, QEN71_15920, QEN71_16085, QEN71_17895.
* 2,5-Dichloro-4-oxohex-2-enedioate <=> 2-Chloro-3-oxoadipate. 2,5-Dichloro-4-oxohex-2-enedioate + 2 NADH + 2 H+ <=> 2-Chloro-3-oxoadipate + Hydrochloric acid + 2 NAD+ (R06848, EC 1.3.1.32). Catalysed by maleylacetate reductase: QEN71_38165.
* 1-Hydroxymethylnaphthalene <=> 1-Naphthaldehyde. 1-Hydroxymethylnaphthalene + NAD+ <=> 1-Naphthaldehyde + NADH + H+ (R06917, EC 1.1.1.1). Catalysed by S-(hydroxymethyl)glutathione dehydrogenase / alcohol dehydrogenase: QEN71_02555; alcohol dehydrogenase, propanol-preferring: QEN71_37205.
* (2-Naphthyl)methanol <=> 2-Naphthaldehyde. (2-Naphthyl)methanol + NAD+ <=> 2-Naphthaldehyde + NADH + H+ (R06927, EC 1.1.1.1). Catalysed by S-(hydroxymethyl)glutathione dehydrogenase / alcohol dehydrogenase: QEN71_02555; alcohol dehydrogenase, propanol-preferring: QEN71_37205.
* Phenylacetonitrile <=> 2-Phenylacetamide. Phenylacetonitrile + H2O <=> 2-Phenylacetamide (R07854, EC 4.2.1.84). Catalysed by nitrile hydratase subunit alpha: nthA; nitrile hydratase subunit beta: nthB.
* 2-Phenylacetamide <=> Phenylacetic acid. 2-Phenylacetamide + H2O <=> Phenylacetic acid + Ammonia (R02540, EC 3.5.1.4). Catalysed by amidase: QEN71_00590, QEN71_07500, QEN71_09600, QEN71_21050, QEN71_34420.
* Phenylacetonitrile <=> Phenylacetic acid. Phenylacetonitrile + 2 H2O <=> Phenylacetic acid + Ammonia (R07855, EC 3.5.5.1). Catalysed by nitrilase: QEN71_37860.
* Bromoxynil <=> 3,5-Dibromo-4-hydroxybenzamide. Bromoxynil + H2O <=> 3,5-Dibromo-4-hydroxybenzamide (R07780, EC 4.2.1.84). Catalysed by nitrile hydratase subunit alpha: nthA; nitrile hydratase subunit beta: nthB.
* Benzonitrile <=> Benzoate. Benzonitrile + 2 H2O <=> Benzoate + Ammonia (R05591, EC 3.5.5.1). Catalysed by nitrilase: QEN71_37860.
* Benzonitrile <=> Benzamide. Benzonitrile + H2O <=> Benzamide (R05596, EC 4.2.1.84). Catalysed by nitrile hydratase subunit alpha: nthA; nitrile hydratase subunit beta: nthB.
* Benzamide <=> Benzoate. Benzamide + H2O <=> Benzoate + Ammonia (R05590, EC 3.5.1.4). Catalysed by amidase: QEN71_00590, QEN71_07500, QEN71_09600, QEN71_21050, QEN71_34420.
* Trinitrotoluene <=> 4-Hydroxylamino-2,6-dinitrotoluene. Trinitrotoluene + 2 NADPH + 2 H+ <=> 4-Hydroxylamino-2,6-dinitrotoluene + 2 NADP+ + H2O (R08014, EC 1.-.-.-). Catalysed by N-ethylmaleimide reductase: QEN71_11935, QEN71_33515, QEN71_38940.
* Trinitrotoluene <=> 4-Hydroxylamino-2,6-dinitrotoluene. Trinitrotoluene + 2 NADH + 2 H+ <=> 4-Hydroxylamino-2,6-dinitrotoluene + 2 NAD+ + H2O (R08017, EC 1.-.-.-). Catalysed by N-ethylmaleimide reductase: QEN71_11935, QEN71_33515, QEN71_38940.
* Trinitrotoluene <=> 2-Hydroxylamino-4,6-dinitrotoluene. Trinitrotoluene + 2 NADH + 2 H+ <=> 2-Hydroxylamino-4,6-dinitrotoluene + 2 NAD+ + H2O (R08042, EC 1.-.-.-). Catalysed by N-ethylmaleimide reductase: QEN71_11935, QEN71_33515, QEN71_38940.
* 2-Fluorobenzoate <=> 2-Fluorocyclohexadiene-cis,cis-1,2-diol-1-carboxylate. 2-Fluorobenzoate + NADH + H+ + Oxygen <=> 2-Fluorocyclohexadiene-cis,cis-1,2-diol-1-carboxylate + NAD+ (R08100, EC 1.14.12.10). Catalysed by benzoate/toluate 1,2-dioxygenase subunit alpha: benA; benzoate/toluate 1,2-dioxygenase subunit beta: benB; benzoate/toluate 1,2-dioxygenase reductase component: benC.
* 2-Fluorobenzoate <=> 6-Fluorocyclohexadiene-cis,cis-1,2-diol-1-carboxylate. 2-Fluorobenzoate + NADH + H+ + Oxygen <=> 6-Fluorocyclohexadiene-cis,cis-1,2-diol-1-carboxylate + NAD+ (R08101, EC 1.14.12.10). Catalysed by benzoate/toluate 1,2-dioxygenase subunit alpha: benA; benzoate/toluate 1,2-dioxygenase subunit beta: benB; benzoate/toluate 1,2-dioxygenase reductase component: benC.
* 3-Fluorocatechol <=> 2-Fluoro-cis,cis-muconate. 3-Fluorocatechol + Oxygen <=> 2-Fluoro-cis,cis-muconate (R08114, EC 1.13.11.1). Catalysed by catechol 1,2-dioxygenase: catA.
* 5-Fluoromuconolactone <=> 2-Maleylacetate. 5-Fluoromuconolactone + H2O <=> 2-Maleylacetate + Hydrofluoric acid (R08120, EC 3.1.1.45). Catalysed by carboxymethylenebutenolidase: QEN71_00595, QEN71_15920, QEN71_16085, QEN71_17895.
* 4-Fluorocatechol <=> 3-Fluoro-cis,cis-muconate. 4-Fluorocatechol + Oxygen <=> 3-Fluoro-cis,cis-muconate (R08115, EC 1.13.11.1). Catalysed by catechol 1,2-dioxygenase: catA.
* 3-Fluoro-cis,cis-muconate <=> 4-Fluoromuconolactone (R08116, EC 5.5.1.1). Catalysed by muconate cycloisomerase: QEN71_15720.
* 4-Fluoromuconolactone <=> 2-Maleylacetate. 4-Fluoromuconolactone + H2O <=> 2-Maleylacetate + Hydrofluoric acid (R08121, EC 3.1.1.45). Catalysed by carboxymethylenebutenolidase: QEN71_00595, QEN71_15920, QEN71_16085, QEN71_17895.
* 3-Fluorobenzoate <=> 3-Fluorocyclohexadiene-cis,cis-1,2-diol-1-carboxylate. 3-Fluorobenzoate + NADH + Oxygen + H+ <=> 3-Fluorocyclohexadiene-cis,cis-1,2-diol-1-carboxylate + NAD+ (R08108, EC 1.14.12.10). Catalysed by benzoate/toluate 1,2-dioxygenase subunit alpha: benA; benzoate/toluate 1,2-dioxygenase subunit beta: benB; benzoate/toluate 1,2-dioxygenase reductase component: benC.
* 3-Fluorocyclohexadiene-cis,cis-1,2-diol-1-carboxylate <=> 3-Fluorocatechol. 3-Fluorocyclohexadiene-cis,cis-1,2-diol-1-carboxylate + NAD+ <=> 3-Fluorocatechol + NADH + CO2 + H+ (R08111, EC 1.3.1.25). Catalysed by dihydroxycyclohexadiene carboxylate dehydrogenase: QEN71_10475.
* 3-Fluorobenzoate <=> 5-Fluorocyclohexadiene-cis,cis-1,2-diol-1-carboxylate. 3-Fluorobenzoate + NADH + H+ + Oxygen <=> 5-Fluorocyclohexadiene-cis,cis-1,2-diol-1-carboxylate + NAD+ (R08109, EC 1.14.12.10). Catalysed by benzoate/toluate 1,2-dioxygenase subunit alpha: benA; benzoate/toluate 1,2-dioxygenase subunit beta: benB; benzoate/toluate 1,2-dioxygenase reductase component: benC.
* 5-Fluorocyclohexadiene-cis,cis-1,2-diol-1-carboxylate <=> 4-Fluorocatechol. 5-Fluorocyclohexadiene-cis,cis-1,2-diol-1-carboxylate + NAD+ <=> 4-Fluorocatechol + NADH + CO2 + H+ (R08112, EC 1.3.1.25). Catalysed by dihydroxycyclohexadiene carboxylate dehydrogenase: QEN71_10475.
* 4-Fluorobenzoate <=> 4-Fluorocyclohexadiene-cis,cis-1,2-diol-1-carboxylate. 4-Fluorobenzoate + NADH + H+ + Oxygen <=> 4-Fluorocyclohexadiene-cis,cis-1,2-diol-1-carboxylate + NAD+ (R08110, EC 1.14.12.10). Catalysed by benzoate/toluate 1,2-dioxygenase subunit alpha: benA; benzoate/toluate 1,2-dioxygenase subunit beta: benB; benzoate/toluate 1,2-dioxygenase reductase component: benC.
* 4-Fluorocyclohexadiene-cis,cis-1,2-diol-1-carboxylate <=> 4-Fluorocatechol. 4-Fluorocyclohexadiene-cis,cis-1,2-diol-1-carboxylate + NAD+ <=> 4-Fluorocatechol + NADH + CO2 + H+ (R08113, EC 1.3.1.25). Catalysed by dihydroxycyclohexadiene carboxylate dehydrogenase: QEN71_10475.
* L-Fucose <=> L-Fucono-1,5-lactone. L-Fucose + NAD+ <=> L-Fucono-1,5-lactone + NADH + H+ (R08926, EC 1.1.1.122). Catalysed by D-threo-aldose 1-dehydrogenase: QEN71_11425, QEN71_17235, QEN71_36100, QEN71_38945.
* L-Fucono-1,5-lactone <=> L-Fuconate. L-Fucono-1,5-lactone + H2O <=> L-Fuconate (R10689, EC 3.1.1.120). Catalysed by L-fucono-1,5-lactonase: QEN71_17230.
* L-Fuconate <=> 2-Dehydro-3-deoxy-L-fuconate. L-Fuconate <=> 2-Dehydro-3-deoxy-L-fuconate + H2O (R03688, EC 4.2.1.68). Catalysed by L-fuconate dehydratase: QEN71_38580.
* 2-Dehydro-3-deoxy-L-fuconate <=> 2,4-Diketo-3-deoxy-L-fuconate. 2-Dehydro-3-deoxy-L-fuconate + NAD+ <=> 2,4-Diketo-3-deoxy-L-fuconate + NADH + H+ (R10690, EC 1.1.1.434). Catalysed by 2-dehydro-3-deoxy-L-fuconate 4-dehydrogenase: QEN71_17225.
* Tetrachlorocatechol <=> Tetrachloro-cis,cis-muconate. Tetrachlorocatechol + Oxygen <=> Tetrachloro-cis,cis-muconate (R09134, EC 1.13.11.1). Catalysed by catechol 1,2-dioxygenase: catA.
* 2,3,5-Trichlorodienelactone <=> 2,3,5-Trichloromaleylacetate. 2,3,5-Trichlorodienelactone + H2O <=> 2,3,5-Trichloromaleylacetate (R09136, EC 3.1.1.45). Catalysed by carboxymethylenebutenolidase: QEN71_00595, QEN71_15920, QEN71_16085, QEN71_17895.
* 2,3,5-Trichloromaleylacetate <=> 2,4-Dichloro-3-oxoadipate. 2,3,5-Trichloromaleylacetate + 2 NADH + 2 H+ <=> 2,4-Dichloro-3-oxoadipate + 2 NAD+ + Hydrochloric acid (R09137, EC 1.3.1.32). Catalysed by maleylacetate reductase: QEN71_38165.
* 2,3,5-Trichloromaleylacetate <=> 2,4-Dichloro-3-oxoadipate. 2,3,5-Trichloromaleylacetate + 2 NADPH + 2 H+ <=> 2,4-Dichloro-3-oxoadipate + 2 NADP+ + Hydrochloric acid (R09138, EC 1.3.1.32). Catalysed by maleylacetate reductase: QEN71_38165.
* 3-Chloro-2-methyldienelactone <=> 3-Chloro-2-methylmaleylacetate. 3-Chloro-2-methyldienelactone + H2O <=> 3-Chloro-2-methylmaleylacetate (R09220, EC 3.1.1.45). Catalysed by carboxymethylenebutenolidase: QEN71_00595, QEN71_15920, QEN71_16085, QEN71_17895.
* 2-Chloro-5-methyl-cis-dienelactone <=> 2-Chloro-5-methylmaleylacetate. 2-Chloro-5-methyl-cis-dienelactone + H2O <=> 2-Chloro-5-methylmaleylacetate (R09222, EC 3.1.1.45). Catalysed by carboxymethylenebutenolidase: QEN71_00595, QEN71_15920, QEN71_16085, QEN71_17895.
* 2-Chloro-5-methylmaleylacetate <=> 5-Methylmaleylacetate. 2-Chloro-5-methylmaleylacetate + NADH + H+ <=> 5-Methylmaleylacetate + NAD+ + Hydrochloric acid (R09223, EC 1.3.1.32). Catalysed by maleylacetate reductase: QEN71_38165.
* 5-Methylmaleylacetate <=> 2-Methyl-3-oxoadipate. 5-Methylmaleylacetate + NADH + H+ <=> 2-Methyl-3-oxoadipate + NAD+ (R09224, EC 1.3.1.32). Catalysed by maleylacetate reductase: QEN71_38165.
* Gallate <=> (1E)-4-Oxobut-1-ene-1,2,4-tricarboxylate. Gallate + Oxygen <=> (1E)-4-Oxobut-1-ene-1,2,4-tricarboxylate (R09565, EC 1.13.11.57). Catalysed by gallate dioxygenase: QEN71_33625.
* Ethanol <=> Acetaldehyde. Ethanol + Ubiquinone <=> Acetaldehyde + Ubiquinol (R09479, EC 1.1.5.5). Catalysed by alcohol dehydrogenase (quinone), cytochrome c subunit: QEN71_08595.
* Methanesulfonic acid <=> Sulfite. Methanesulfonic acid + NADH + H+ + Oxygen <=> Formaldehyde + NAD+ + Sulfite + H2O (R09513, EC 1.14.13.111). Catalysed by toluene monooxygenase system ferredoxin subunit: QEN71_40035.
* 1D-chiro-Inositol <=> 1-Keto-D-chiro-inositol. 1D-chiro-Inositol + NAD+ <=> 1-Keto-D-chiro-inositol + NADH + H+ (R09951, EC 1.1.1.369). Catalysed by myo-inositol 2-dehydrogenase / D-chiro-inositol 1-dehydrogenase: iolG, QEN71_05090.
* Methanesulfonic acid <=> Sulfite. Methanesulfonic acid + Reduced FMN + Oxygen <=> FMN + Sulfite + H2O + Formaldehyde (R10206, EC 1.14.14.34, 1.14.14.5). Catalysed by FMN reductase: QEN71_12680; alkanesulfonate monooxygenase: QEN71_11805, QEN71_11810, QEN71_11845, ssuD (QEN71_22685).
* Furfural <=> 2-Furoate. Furfural + H2O + Oxygen <=> 2-Furoate + Hydrogen peroxide (R10212). Catalysed by 5-(hydroxymethyl)furfural/furfural oxidase: QEN71_31975, QEN71_39395.
* 2-Furoate <=> 2-Furoyl-CoA. ATP + 2-Furoate + CoA <=> AMP + Diphosphate + 2-Furoyl-CoA (R02986, EC 6.2.1.31). Catalysed by 2-furoate---CoA ligase: QEN71_39405.
* 2-Furoyl-CoA <=> S-(5-Hydroxy-2-furoyl)-CoA. 2-Furoyl-CoA + Acceptor + H2O <=> S-(5-Hydroxy-2-furoyl)-CoA + Reduced acceptor (R02987, EC 1.3.99.8). Catalysed by 2-furoyl-CoA dehydrogenase large subunit: QEN71_39420; 2-furoyl-CoA dehydrogenase FAD binding subunit: QEN71_39415; 2-furoyl-CoA dehydrogenase 2Fe-2S iron sulfur subunit: QEN71_39410.
* 2-Oxoglutaryl-CoA <=> 2-Oxoglutarate. 2-Oxoglutaryl-CoA + H2O <=> 2-Oxoglutarate + CoA (R10210). Catalysed by 2-oxoglutaroyl-CoA hydrolase: QEN71_39400.
* L-Rhamnose <=> L-Rhamnono-1,4-lactone. L-Rhamnose + NADP+ <=> L-Rhamnono-1,4-lactone + NADPH + H+ (R10788, EC 1.1.1.377, 1.1.1.378). Catalysed by L-rhamnose 1-dehydrogenase: QEN71_12635.
* 5-Hydroxymethyl-2-furaldehyde <=> 2,5-Furandicarboxylate. 5-Hydroxymethyl-2-furaldehyde + 3 Oxygen + 2 H2O <=> 2,5-Furandicarboxylate + 3 Hydrogen peroxide (R10858, EC 1.1.3.47). Catalysed by 5-(hydroxymethyl)furfural/furfural oxidase: QEN71_31975, QEN71_39395.
* 2,5-Furandicarboxylate <=> 2-Furoate. 2,5-Furandicarboxylate <=> 2-Furoate + CO2 (R10213). Catalysed by 2,5-furandicarboxylate decarboxylase 1: QEN71_39430; 2,5-furandicarboxylate decarboxylase 2: QEN71_39425.
* L-Rhamnose <=> L-Rhamnono-1,4-lactone. L-Rhamnose + NAD+ <=> L-Rhamnono-1,4-lactone + NADH + H+ (R10995, EC 1.1.1.378). Catalysed by L-rhamnose 1-dehydrogenase: QEN71_12635.
* 2,4-Dimethylphenol <=> 4-Hydroxy-3-methylbenzaldehyde. 2,4-Dimethylphenol + 4 Oxidized azurin + H2O <=> 4-Hydroxy-3-methylbenzaldehyde + 4 Reduced azurin + 4 H+ (R11194, EC 1.17.9.1). Catalysed by 4-cresol dehydrogenase (hydroxylating) flavoprotein subunit: QEN71_22985.
* 3,24-Dioxocholest-4-en-26-oyl-CoA <=> 3-Oxochol-4-en-24-oyl-CoA. 3,24-Dioxocholest-4-en-26-oyl-CoA + CoA <=> 3-Oxochol-4-en-24-oyl-CoA + Propanoyl-CoA (R13467, EC 2.3.1.16). Catalysed by acetyl-CoA acyltransferase: QEN71_21875, QEN71_02070.
* 3,22-Dioxochol-4-en-24-oyl-CoA <=> 3-Oxopregnene-20-carboxyl-CoA. 3,22-Dioxochol-4-en-24-oyl-CoA + CoA <=> 3-Oxopregnene-20-carboxyl-CoA + Acetyl-CoA (R13471, EC 2.3.1.16). Catalysed by acetyl-CoA acyltransferase: QEN71_21875, QEN71_02070.
* (2E)-3-[(3aS,4S,5R,7aS)-5-Hydroxy-7a-methyl-1-oxooctahydro-1H-inden-4-yl]prop-2-enoyl-CoA <=> 3-[(3aS,4S,5R,7aS)-5-Hydroxy-7a-methyl-1-oxooctahydro-1H-inden-4-yl]-3-hydroxypropanoyl-CoA. (2E)-3-[(3aS,4S,5R,7aS)-5-Hydroxy-7a-methyl-1-oxooctahydro-1H-inden-4-yl]prop-2-enoyl-CoA + H2O <=> 3-[(3aS,4S,5R,7aS)-5-Hydroxy-7a-methyl-1-oxooctahydro-1H-inden-4-yl]-3-hydroxypropanoyl-CoA (R13477, EC 4.2.1.-). Catalysed by enoyl-CoA hydratase: QEN71_08255.
* 3-[(3aS,4S,5R,7aS)-5-Hydroxy-7a-methyl-1-oxooctahydro-1H-inden-4-yl]-3-oxopropanoyl-CoA <=> (3aS,4S,5R,7aS)-5-Hydroxy-7a-methyl-1-oxooctahydro-1H-indene-4-carboxyl-CoA + Acetyl-CoA. 3-[(3aS,4S,5R,7aS)-5-Hydroxy-7a-methyl-1-oxooctahydro-1H-inden-4-yl]-3-oxopropanoyl-CoA + CoA <=> (3aS,4S,5R,7aS)-5-Hydroxy-7a-methyl-1-oxooctahydro-1H-indene-4-carboxyl-CoA + Acetyl-CoA (R13479, EC 2.3.1.16). Catalysed by acetyl-CoA acyltransferase: QEN71_21875, QEN71_02070.
* 9-Carboxy-6-methyl-3,7-dioxononanoyl-CoA <=> 7-Carboxy-4-methyl-5-oxoheptanoyl-CoA. 9-Carboxy-6-methyl-3,7-dioxononanoyl-CoA + CoA <=> 7-Carboxy-4-methyl-5-oxoheptanoyl-CoA + Acetyl-CoA (R13483, EC 2.3.1.16). Catalysed by acetyl-CoA acyltransferase: QEN71_21875, QEN71_02070.
* 4-Nitrobenzoate <=> 4-Hydroxylaminobenzoate. 4-Nitrobenzoate + 2 NADPH + 2 H+ <=> 4-Hydroxylaminobenzoate + 2 NADP+ + H2O (R13557, EC 1.7.1.-). Catalysed by 4-nitrobenzoate reductase: QEN71_09480.
* 4-Hydroxylaminobenzoate <=> 3,4-Dihydroxybenzoate. 4-Hydroxylaminobenzoate + H2O <=> 3,4-Dihydroxybenzoate + Ammonia (R13558, EC 4.3.3.-). Catalysed by 4-hydroxylaminobenzoate lyase: QEN71_09525.
* Guanidine <=> Carboxyguanidine. ATP + Guanidine + HCO3- <=> ADP + Orthophosphate + Carboxyguanidine (R13626, EC 6.3.4.26). Catalysed by urea/guanidine carboxylase: uca (QEN71_15415).
* Carboxyguanidine <=> Urea-1-carboxylate. Carboxyguanidine + H2O <=> Urea-1-carboxylate + Ammonia (R13628, EC 3.5.1.140). Catalysed by carboxyguanidine deiminase: QEN71_15405; carboxyguanidine deiminase: QEN71_15410.

[Other genes on the map]
* QEN71_08270: CaiB/BaiF CoA-transferase family protein [K01796; EC 5.1.99.4]
* kduI (QEN71_37275): 5-dehydro-4-deoxy-D-glucuronate isomerase [K01815; EC 5.3.1.17]
* QEN71_20195: RbsD/FucU family protein [K02431; EC 5.1.3.29]
* fdx (QEN71_05810): ISC system 2Fe-2S type ferredoxin [K04755]
* QEN71_09500: 2Fe-2S iron-sulfur cluster-binding protein [K04755]
* QEN71_14365: hypothetical protein [K16256]
* QEN71_14370: vWA domain-containing protein [K16257]
* QEN71_14375: MxaK protein [K16258]
* QEN71_14380: vWA domain-containing protein [K16259]
* QEN71_19415: p-hydroxycinnamoyl CoA hydratase/lyase [K18383; EC 4.1.2.61]
* benC (QEN71_39045): benzoate 1,2-dioxygenase electron transfer component BenC [K27672; EC 1.14.15.40]
* QEN71_21620: 3-keto-5-aminohexanoate cleavage protein [K27848; EC 2.3.1.318]
* QEN71_11440: L-rhamnose mutarotase [K29028; EC 5.1.3.29]

[Modules complete in this genome]
* Pentose phosphate pathway (Pentose phosphate cycle) (M00004)
* Pentose phosphate pathway, oxidative phase, glucose-6P => ribulose-5P (M00006)
* Pentose phosphate pathway, non-oxidative phase, fructose-6P => ribose-5P (M00007)
* Entner-Doudoroff pathway, glucose-6P => glyceraldehyde-3P + pyruvate (M00008)
* Assimilatory sulfate reduction, sulfate => H2S (M00176)
* Homoprotocatechuate degradation, homoprotocatechuate => 2-oxohept-3-enedioate (M00533)
* Dissimilatory nitrate reduction, nitrate => ammonia (M00530)
* Benzoate degradation, benzoate => catechol / methylbenzoate => methylcatechol (M00551)
* Catechol ortho-cleavage, catechol => 3-oxoadipate (M00568)
* Phosphate acetyltransferase-acetate kinase pathway, acetyl-CoA => acetate (M00579)
* CAM (Crassulacean acid metabolism), dark (M00168)
* Reductive pentose phosphate cycle (Calvin cycle) (M00165)
* Nitrogen fixation, nitrogen => ammonia (M00175)
* Ectoine degradation, ectoine => aspartate (M00919)
* Methylcitrate cycle (M00982)

[Related pathways]
* Glycolysis / Gluconeogenesis; Citrate cycle (TCA cycle); Pentose phosphate pathway; Fructose and mannose metabolism; Ascorbate and aldarate metabolism; Purine metabolism; Glycine, serine and threonine metabolism; Lysine biosynthesis; Lysine degradation; Tyrosine metabolism; Phenylalanine metabolism; Chlorocyclohexane and chlorobenzene degradation; Benzoate degradation; Fluorobenzoate degradation; Furfural degradation; Phosphonate and phosphinate metabolism; Inositol phosphate metabolism; Pyruvate metabolism; Dioxin degradation; Xylene degradation; Toluene degradation; Chloroalkane and chloroalkene degradation; Naphthalene degradation; Aminobenzoate degradation; Glyoxylate and dicarboxylate metabolism; Nitrotoluene degradation; Styrene degradation; Methane metabolism; Carbon fixation by Calvin cycle; Other carbon fixation pathways; Vitamin B6 metabolism; Nicotinate and nicotinamide metabolism; Atrazine degradation; Limonene degradation; Pinene, camphor and geraniol degradation; Nitrogen metabolism; Sulfur metabolism; Caprolactam degradation
